Purine metabolism in Neisseria gonorrhoeae
Subsystem of 485.9947 (emmamglass/Bacterial_Pathogens_GENRE_Database), a genome-scale metabolic model of Neisseria gonorrhoeae. It holds 72 reactions and 89 genes.
The model file names no subsystems; reactions are grouped by the subsystem or pathway that their identifiers have in BiGG, VMH, KEGG or MetaCyc, so a group may be only a fragment of its pathway.
The model names genes by KEGG entries, such as nmn:NMCC_1572. These are probably homologs, not this organism's own genes.

1. Diphosphate 5-Phospho-Alpha-D-Ribosyltransferase (rxn32386_c), EC 2.4.2.22, 2.4.2.7, 2.4.2.8
   PRPP + Guanine => GMP + PPi + H+  (cytosol)
   Genes: nmn:NMCC_1572 or nmp:NMBB_2352 or smd:Smed_1386

2. 5'-AMP nucleotidase (rxn30908_c), EC 3.1.3.5
   H2O + GMP <=> Guanosine + Phosphate  (cytosol)
   Genes: hip:CGSHiEE_04680 or bana:BARAN1_0251 or ngo:NGO1058 or pib:BBD41_29180 or ncz:NCTC10294_01471 or vpn:A21D_00711

3. Guanylate Kinase (rxn32176_c), EC 2.7.4.8
   ATP + H+ + GMP <=> ADP + GDP  (cytosol)
   Genes: pje:CRM71_01200 or ngo:NGO1310 or btg:BTB_502p06140

4. 1-(5'-Phosphoribosyl)-5-Amino-4-Imidazolecarboxamide:Pyrophosphate Phosphoribosyltransferase (rxn03039_c), EC 2.4.2.7
   5-Amino-4-imidazolecarboxyamide + PRPP => AICAR + PPi + H+  (cytosol)
   Genes: nmn:NMCC_1572

5. 6-N-(1,2-Dicarboxyethyl)Amp Amp-Lyase (rxn35698_c), EC 4.3.2.2
   SAICAR <=> Fumarate + AICAR  (cytosol)
   Genes: ngk:NGK_2109 or bhm:D558_2621

6. 6-N-(1,2-dicarboxyethyl)AMP AMP-lyase (rxn27708_c), EC 4.3.2.2
   Adenylosuccinate <=> AMP + Fumarate  (cytosol)
   Genes: ngk:NGK_2109 or bhm:D558_2621

7. 10-Formyltetrahydrofolate:5'-phosphoribosyl-5-amino-4- (rxn27692_c), EC 2.1.2.3
   10-Formyltetrahydrofolate + AICAR <=> FAICAR + Tetrahydrofolate  (cytosol)
   Genes: ngk:NGK_1731

8. Phosphoribosylglycinamide Formyltransferase (rxn32750_c), EC 2.1.2.2
   10-Formyltetrahydrofolate + GAR <=> H+ + Tetrahydrofolate + N-Formyl-GAR  (cytosol)
   Genes: ngk:NGK_0286

9. Phosphoribosylformylglycinamidine Synthase (rxn32174_c), EC 6.3.5.3
   N-Formyl-GAR + H2O + ATP + L-Glutamine => 5'-Phosphoribosylformylglycinamidine + ADP + Phosphate + L-Glutamate + H+  (cytosol)
   Genes: ngo:NGO1183

10. Phosphoribosylformylglycinamidine Cyclo-Ligase (rxn32851_c), EC 6.3.3.1
   ATP + 5'-Phosphoribosylformylglycinamidine <=> ADP + Phosphate + H+ + AIR  (cytosol)
   Genes: ngo:NGO0526

11. 5-Amino-1-(5-Phospho-D-Ribosyl)Imidazole:Carbon-Dioxide Ligase (Adp-Forming) (rxn05114_c), EC 6.3.4.18
   AIR + ATP + H2CO3 => 5-phosphoribosyl-5-carboxyaminoimidazole + ADP + Phosphate + 2 H+  (cytosol)
   Genes: ngo:NGO0875

12. IMP 1,2-hydrolase (decyclizing) (rxn30710_c), EC 2.1.2.3, 3.5.4.10
   FAICAR => H2O + IMP  (cytosol)
   Genes: ngk:NGK_1731

13. 5'-AMP nucleotidase (rxn30907_c), EC 3.1.3.5, 3.1.3.99
   IMP + H2O <=> Inosine + Phosphate  (cytosol)
   Genes: hip:CGSHiEE_04680 or bana:BARAN1_0251 or ngo:NGO1058 or pib:BBD41_29180 or ncz:NCTC10294_01471 or vpn:A21D_00711

14. IMP dehydrogenase (rxn27944_c), EC 1.1.1.205
   H2O + NAD + IMP <=> NADH + H+ + XMP  (cytosol)
   Genes: ngo:NGO0799

15. Xanthosine 5'-Phosphate Phosphohydrolase (rxn33762_c), EC 3.1.3.5
   XMP + H2O => Xanthosine + Phosphate  (cytosol)
   Genes: hip:CGSHiEE_04680 or bana:BARAN1_0251 or ngo:NGO1058 or pib:BBD41_29180 or ncz:NCTC10294_01471 or vpn:A21D_00711

16. Gmp Synthetase (rxn27919_c), EC 6.3.4.1, 6.3.5.2
   ATP + NH3 + XMP => PPi + AMP + 3 H+ + GMP  (cytosol)
   Genes: ngk:NGK_2643

17. GMP synthase (rxn38134_c), EC 6.3.5.2
   H2O + ATP + L-Glutamine + XMP => PPi + AMP + L-Glutamate + 3 H+ + GMP  (cytosol)
   Genes: ngk:NGK_2643

18. ADENYLOSUCCINATE-SYNTHASE-RXN (rxn27686_c), EC 6.3.4.4
   GTP + L-Aspartate + IMP => Phosphate + GDP + 2 H+ + Adenylosuccinate  (cytosol)
   Genes: ngo:NGO0398

19. 5-carboxyamino-1-(5-phospho-D-ribosyl)imidazole carboxymutase (rxn05115_c), EC 5.4.99.18
   5'-Phosphoribosyl-4-carboxy-5-aminoimidazole => 5-phosphoribosyl-5-carboxyaminoimidazole + H+  (cytosol)
   Genes: ngo:NGO0748

20. APS:ATP adenylyltransferase (rxn35431_c), EC 2.7.7.53
   APS + ATP => Sulfate + H+ + AppppA  (cytosol)
   Genes: pfi:PFC_04760

21. Bis(5'-Nucleosyl)-Tetraphosphatase (Symmetrical) (rxn35438_c), EC 3.6.1.41
   AppppA + H2O <=> 2 ADP  (cytosol)
   Genes: ngo:NGO0231

22. ADP:ATP adenylyltransferase (rxn35428_c), EC 2.7.7.53
   ATP + ADP => Phosphate + H+ + AppppA  (cytosol)
   Genes: pfi:PFC_04760

23. 2'-Deoxyguanosine 5'-diphosphate:oxidized-thioredoxin (rxn30429_c), EC 1.17.4.1
   GDP + trdrd <=> dGDP + H2O + trdox  (cytosol)
   Genes: ngk:NGK_1302 or noc:Noc_2527 or nmi:NMO_1131

24. Dgmp Phosphotransferase (rxn32939_c), EC 2.7.4.12, 2.7.4.8
   ATP + H+ + dGMP <=> ADP + dGDP  (cytosol)
   Genes: pje:CRM71_01200 or ngo:NGO1310 or btg:BTB_502p06140

25. Dgdp Phosphotransferase (rxn33383_c), EC 2.7.4.6
   ATP + dGDP <=> ADP + dGTP  (cytosol)
   Genes: ngo:NGO0597

26. dATP:pyruvate O2-phosphotransferase (rxn35430_c), EC 2.7.1.40
   Phosphoenolpyruvate + H+ + dGDP <=> Pyruvate + dGTP  (cytosol)
   Genes: ngo:NGO1881

27. GTP:pyruvate 2-O-phosphotransferase (rxn35442_c), EC 2.7.1.40
   GDP + Phosphoenolpyruvate + H+ <=> Pyruvate + GTP  (cytosol)
   Genes: ngo:NGO1881

28. dATP:pyruvate 2-O-phosphotransferase (rxn35439_c), EC 2.7.1.40
   Phosphoenolpyruvate + H+ + dADP <=> Pyruvate + dATP  (cytosol)
   Genes: ngo:NGO1881

29. Dadp Phosphotransferase (rxn31847_c), EC 2.7.4.6
   ATP + dADP <=> ADP + dATP  (cytosol)
   Genes: ngo:NGO0597

30. 2'-Deoxyguanosine 5'-triphosphate diphosphohydrolase (rxn32974_c), EC 3.6.1.-, 3.6.1.19
   H2O + dGTP => PPi + 2 H+ + dGMP  (cytosol)
   Genes: ngo:NGO0221 or gct:GC56T3_0826

31. 2'-Deoxyguanosine 5'-monophosphate phosphohydrolase (rxn32378_c), EC 3.1.3.5
   dGMP + H2O => Deoxyguanosine + Phosphate  (cytosol)
   Genes: hip:CGSHiEE_04680 or bana:BARAN1_0251 or ngo:NGO1058 or pib:BBD41_29180 or ncz:NCTC10294_01471 or vpn:A21D_00711

32. 2'-Deoxyadenosine 5'-diphosphate:oxidized-thioredoxin (rxn30428_c), EC 1.17.4.1
   ADP + trdrd <=> dADP + H2O + trdox  (cytosol)
   Genes: ngk:NGK_1302 or noc:Noc_2527 or nmi:NMO_1131

33. Atp:Damp Phosphotransferase (rxn32473_c), EC 2.7.4.11, 2.7.4.3
   ATP + H+ + dAMP <=> ADP + dADP  (cytosol)
   Genes: ngo:NGO0400

34. Sulfate Adenylyltransferase (rxn33490_c), EC 2.7.7.4
   PPi + APS => ATP + Sulfate  (cytosol)
   Genes: sno:Snov_3279 or pmob:HG718_01310 or mee:DA075_27050 or sen:SACE_1473 or ngk:NGK_1004 or rpa:RPA0753 or maqu:Maq22A_c18930 or brk:CWS35_01960 or est:DN752_10705 or taz:TREAZ_1731

35. Adenylylsulfate Kinase (rxn27688_c), EC 2.7.1.25
   ATP + APS <=> 3-phosphoadenylylsulfate + ADP + H+  (cytosol)
   Genes: sno:Snov_3279 or pmob:HG718_01310 or rpa:RPA0753 or brk:CWS35_01960 or taz:TREAZ_1731

36. Deoxyadenosine 5'-Triphosphate:Dna Deoxynucleotidyltransferase (Dna-Directed) (rxn05816_c), EC 2.7.7.7
   PPi => dATP  (cytosol)
   Genes: wvi:Weevi_0757 or ngk:NGK_0767 or ngk:NGK_0504 or ngk:NGK_0113 or ngk:NGK_0284 or cts:Ctha_0031 or ngo:NGO2103 or mesp:C1M53_11155 or cau:Caur_1621 or ngo:NGO0002 or nmp:NMBB_1102 or ngo:NGO0283 or tta:Theth_0585 or ngk:NGK_1135 or ngk:NGK_0823 or aci:ACIAD1137

37. Deoxyguanosine 5'-Triphosphate:Dna Deoxynucleotidyltransferase (Dna-Directed) (rxn05817_c), EC 2.7.7.7
   PPi => dGTP  (cytosol)
   Genes: wvi:Weevi_0757 or ngk:NGK_0767 or ngk:NGK_0504 or ngk:NGK_0113 or ngk:NGK_0284 or cts:Ctha_0031 or ngo:NGO2103 or mesp:C1M53_11155 or cau:Caur_1621 or ngo:NGO0002 or nmp:NMBB_1102 or ngo:NGO0283 or tta:Theth_0585 or ngk:NGK_1135 or ngk:NGK_0823 or aci:ACIAD1137

38. 5'-Nucleotidase (rxn31973_c), EC 3.1.3.5
   H2O + AMP => Adenosine + Phosphate  (cytosol)
   Genes: hip:CGSHiEE_04680 or bana:BARAN1_0251 or ngo:NGO1058 or pib:BBD41_29180 or ncz:NCTC10294_01471 or vpn:A21D_00711

39. Phosphoribosylaminoimidazole-Succinocarboxamide Synthetase (rxn37546_c), EC 6.3.2.6
   ATP + L-Aspartate + 5'-Phosphoribosyl-4-carboxy-5-aminoimidazole => ADP + Phosphate + 2 H+ + SAICAR  (cytosol)
   Genes: ngk:NGK_0487

40. Polyribonucleotide:Phosphate Guanylyltransferase (rxn05844_c), EC 2.7.7.8
   Phosphate => GDP  (cytosol)
   Genes: pmo:Pmob_0569 or ngo:NGO0335 or caqa:MICH65_0286

41. Polyribonucleotide:Phosphate Adenylyltransferase (rxn05842_c), EC 2.7.7.8
   Phosphate => ADP  (cytosol)
   Genes: pmo:Pmob_0569 or ngo:NGO0335 or caqa:MICH65_0286

42. Glutamine Ribosylpyrophosphate 5-Phosphate Amidotransferase (rxn28100_c), EC 2.4.2.14
   H2O + L-Glutamine + PRPP => 5-Phosphoribosylamine + PPi + L-Glutamate + H+  (cytosol)
   Genes: ngo:NGO0263 or metc:MTCT_0573

43. Phosphoribosylglycinamide Synthetase (rxn27916_c), EC 6.3.4.13
   ATP + Glycine + 5-Phosphoribosylamine => ADP + Phosphate + H+ + GAR  (cytosol)
   Genes: ngk:NGK_2312

44. ATP:IDP phosphotransferase (rxn33573_c), EC 2.7.4.6
   IDP + ATP <=> ITP + ADP  (cytosol)
   Genes: ngo:NGO0597

45. Inosine 5'-triphosphate pyrophosphohydrolase (rxn32148_c), EC 3.6.1.-, 3.6.1.19, 3.6.1.8
   H2O + ITP => PPi + 2 H+ + IMP  (cytosol)
   Genes: ngo:NGO0221 or gct:GC56T3_0826

46. ATP:ADP phosphatransferase (rxn14393_c)
   =>
   Genes: ngo:NGO0597 Closed in the default model.

47. Gdp Phosphotransferase (rxn33024_c), EC 2.7.4.6
   ATP + GDP <=> ADP + GTP  (cytosol)
   Genes: ngo:NGO0597

48. Atp:Didp Phosphotransferase (rxn02517_c), EC 2.7.4.6
   dIDP + ATP <=> dITP + ADP  (cytosol)
   Genes: ngo:NGO0597

49. 2'-Deoxyinosine-5'-triphosphate pyrophosphohydrolase (rxn02518_c), EC 3.6.1.-, 3.6.1.19
   H2O + dITP => dIMP + PPi + 2 H+  (cytosol)
   Genes: ngo:NGO0221 or gct:GC56T3_0826

50. Adenylokinase (rxn27685_c), EC 2.7.4.3
   ATP + AMP + H+ <=> 2 ADP  (cytosol)
   Genes: ngo:NGO0400

51. Gtp Diphosphokinase (rxn33193_c), EC 2.7.6.5
   ATP + GTP <=> Guanosine 5'-triphosphate,3'-diphosphate + AMP + 2 H+  (cytosol)
   Genes: ngk:NGK_1529 or ngo:NGO1382 or psc:A458_18515

52. Guanosine-5'-Triphosphate,3'-Diphosphate Pyrophosphatase (rxn33412_c), EC 3.6.1.11, 3.6.1.40
   H2O + Guanosine 5'-triphosphate,3'-diphosphate => Phosphate + H+ + Guanosine 3',5'-bis(diphosphate)  (cytosol)
   Genes: tav:G4V39_10830 or ngo:NGO1041 or tid:Thein_0147

53. Guanosine-3',5'-bis(diphosphate) 3'-pyrophosphohydrolase (rxn33062_c), EC 3.1.7.2
   Guanosine 3',5'-bis(diphosphate) + H2O => PPi + GDP  (cytosol)
   Genes: ngk:NGK_1529

54. Adenylate Cyclase, Nucleus (rxn35429_c), EC 4.6.1.1
   ATP => cAMP + PPi + H+  (cytosol)
   Genes: metu:GNH96_15220 or rhl:LPU83_pLPU83d0820 or ngk:NGK_2086 or arp:NIES39_E02730 or lep:Lepto7376_4199

55. Guanylate Cyclase, Nucleus (rxn35443_c), EC 4.6.1.1, 4.6.1.2
   GTP => cGMP + PPi + H+  (cytosol)
   Genes: metu:GNH96_15220 or rhl:LPU83_pLPU83d0820 or ngk:NGK_2086 or arp:NIES39_E02730 or lep:Lepto7376_4199

56. AMP polynucleotidylexotransferase (rxn38266_c), EC 2.7.7.19, 2.7.7.48, 2.7.7.6
   PPi => ATP  (cytosol)
   Genes: ngk:NGK_2421 or ngk:NGK_2420 or dto:TOL2_C34870 or nme:NMB1660 or ngo:NGO1818 or coo:CCU_27490

57. Gtp:Rna Guanylyltransferase (Dna-Directed) (rxn05846_c), EC 2.7.7.48, 2.7.7.6
   PPi => GTP  (cytosol)
   Genes: ngk:NGK_2421 or ngk:NGK_2420 or dto:TOL2_C34870 or nme:NMB1660 or ngo:NGO1818 or coo:CCU_27490

58. 3.6.4.9-RXN (rxn38233_c), EC 3.6.1.15, 3.6.1.3, 3.6.1.5
   H2O + ATP => ADP + Phosphate + H+  (cytosol)
   Genes: ngk:NGK_1221 or mhaz:BHR79_08540 or ngk:NGK_1342

59. Adp-Ribose Pyrophosphatase (rxn28560_c), EC 3.6.1.-, 3.6.1.13, 3.6.1.21
   ADPribose + H2O => AMP + 2 H+ + ribose-5-phosphate  (cytosol)
   Genes: ngk:NGK_0950

60. Amp Phosphoribohydrolase (rxn15018_c), EC 3.2.2.4
   H2O + AMP <=> alpha-D-Ribose 5-phosphate + Adenine  (cytosol)
   Genes: awd:AWOD_I_0577

61. ADENPRIBOSYLTRAN-RXN (rxn38024_c), EC 2.4.2.7, 2.4.2.8
   PRPP + Adenine => PPi + AMP + H+  (cytosol)
   Genes: nmn:NMCC_1572 or nmp:NMBB_2352

62. Adenine aminohydrolase (rxn00926_c), EC 3.5.4.2
   H2O + H+ + Adenine <=> HYXN + NH3  (cytosol)
   Genes: acin:CBP34_04590

63. Hypoxanthine Phosphoribosyltransferase (rxn32969_c), EC 2.4.2.8
   PRPP + HYXN => PPi + H+ + IMP  (cytosol)
   Genes: nmp:NMBB_2352

64. 2',3'-Cyclic GMP 3'-nucleotidohydrolase (rxn19339_c), EC 3.1.4.16
   2',3'-Cyclic GMP + H2O <=> Gp + H+  (cytosol)
   Genes: vpn:A21D_00711

65. 3'-nucleotidase (GMP) (rxn17765_c), EC 3.1.3.6
   H2O + Gp => Phosphate + Guanosine  (cytosol)
   Genes: vpn:A21D_00711

66. 2',3'-Cyclic AMP 3'-nucleotidohydrolase (rxn19338_c), EC 3.1.4.16
   2',3'-Cyclic AMP + H2O <=> 3'-AMP + H+  (cytosol)
   Genes: vpn:A21D_00711

67. 3'-Adenosine monophosphate phosphohydrolase (rxn17763_c), EC 3.1.3.6
   H2O + 3'-AMP => Phosphate + Adenosine  (cytosol)
   Genes: vpn:A21D_00711

68. XTP pyrophosphohydrolase (rxn01962_c), EC 3.6.1.-, 3.6.1.19, 3.6.1.66
   XTP + H2O => PPi + 2 H+ + XMP  (cytosol)
   Genes: ngo:NGO0221 or gct:GC56T3_0826

69. GTP diphosphohydrolase (diphosphate-forming) (rxn33568_c), EC 3.6.1.19, 3.6.1.8
   H2O + GTP => PPi + 2 H+ + GMP  (cytosol)
   Genes: ngo:NGO0221 or gct:GC56T3_0826

70. Xmp:Pyrophosphate Phosphoribosyltransferase (rxn33365_c), EC 2.4.2.22, 2.4.2.8
   XAN + PRPP => PPi + H+ + XMP  (cytosol)
   Genes: nmp:NMBB_2352 or smd:Smed_1386

71. 2'-Deoxyadenosine 5'-monophosphate phosphohydrolase (rxn33474_c), EC 3.1.3.5
   dAMP + H2O => Deoxyadenosine + Phosphate  (cytosol)
   Genes: hip:CGSHiEE_04680 or bana:BARAN1_0251 or ngo:NGO1058 or pib:BBD41_29180 or ncz:NCTC10294_01471 or vpn:A21D_00711

72. ATP:deoxyadenosine 5'-phosphotransferase (rxn01508_c), EC 2.7.1.76
   ATP + Deoxyadenosine <=> ADP + H+ + dAMP  (cytosol)

Genes: ngo:NGO0231, nmn:NMCC_1572, nmp:NMBB_2352, smd:Smed_1386, ngo:NGO0748, pfi:PFC_04760, ngk:NGK_2109, bhm:D558_2621, ngk:NGK_1302, noc:Noc_2527, nmi:NMO_1131, sno:Snov_3279, pmob:HG718_01310, mee:DA075_27050, sen:SACE_1473, ngk:NGK_1004, rpa:RPA0753, maqu:Maq22A_c18930, brk:CWS35_01960, est:DN752_10705, taz:TREAZ_1731, wvi:Weevi_0757, ngk:NGK_0767, ngk:NGK_0504, ngk:NGK_0113, ngk:NGK_0284, cts:Ctha_0031, ngo:NGO2103, mesp:C1M53_11155, cau:Caur_1621, ngo:NGO0002, nmp:NMBB_1102, ngo:NGO0283, tta:Theth_0585, ngk:NGK_1135, ngk:NGK_0823, aci:ACIAD1137, hip:CGSHiEE_04680, bana:BARAN1_0251, ngo:NGO1058, pib:BBD41_29180, ncz:NCTC10294_01471, vpn:A21D_00711, ngo:NGO0799, ngk:NGK_0487, pmo:Pmob_0569, ngo:NGO0335, caqa:MICH65_0286, ngk:NGK_1731, ngo:NGO0263, metc:MTCT_0573, pje:CRM71_01200, ngo:NGO1310, btg:BTB_502p06140, ngo:NGO0597, ngo:NGO0400, ngo:NGO0875, ngo:NGO1881, ngk:NGK_1529, ngo:NGO1382, psc:A458_18515, metu:GNH96_15220, rhl:LPU83_pLPU83d0820, ngk:NGK_2086, arp:NIES39_E02730, lep:Lepto7376_4199, ngk:NGK_2421, ngk:NGK_2420, dto:TOL2_C34870, nme:NMB1660, ngo:NGO1818, coo:CCU_27490, ngo:NGO1183, ngk:NGK_1221, mhaz:BHR79_08540, ngk:NGK_1342, ngk:NGK_0950, tav:G4V39_10830, ngo:NGO1041, tid:Thein_0147, awd:AWOD_I_0577, ngk:NGK_0286, ngo:NGO0526, ngo:NGO0221, gct:GC56T3_0826, acin:CBP34_04590, ngk:NGK_2312, ngo:NGO0398, ngk:NGK_2643